Cardiolipin Biosynthesis CL(i-14:0/a-15:0/i-12:0/a-17:0) (SMP0061267, PW062218)

Organism: Homo sapiens
Category: Disease

Summary:
Cardiolipin (CL) is an important component of the inner mitochondrial membrane where it constitutes about 20% of the total lipid composition. It is essential for the optimal function of numerous enzymes that are involved in mitochondrial energy metabolism. (Wikipedia) Cardiolipin biosynthesis occurs mainly in the mitochondria, but there also exists an alternative synthesis route for CDP-diacylglycerol that takes place in the endoplasmic reticulum. This second route may supplement this pathway. All membrane-localized enzymes are coloured dark green in the image. First, dihydroxyacetone phosphate (or glycerone phosphate) from glycolysis is used by the cytosolic enzyme glycerol-3-phosphate dehydrogenase [NAD(+)] to synthesize sn-glycerol 3-phosphate. Second, the mitochondrial outer membrane enzyme glycerol-3-phosphate acyltransferase esterifies an acyl-group to the sn-1 position of sn-glycerol 3-phosphate to form 1-acyl-sn-glycerol 3-phosphate (lysophosphatidic acid or LPA). Third, the enzyme 1-acyl-sn-glycerol-3-phosphate acyltransferase converts LPA into phosphatidic acid (PA or 1,2-diacyl-sn-glycerol 3-phosphate) by esterifying an acyl-group to the sn-2 position of the glycerol backbone. PA is then transferred to the inner mitochondrial membrane to continue cardiolipin synthesis. Fourth, magnesium-dependent phosphatidate cytidylyltransferase catalyzes the conversion of PA into CDP-diacylglycerol. Fifth, CDP-diacylglycerol--glycerol-3-phosphate 3-phosphatidyltransferase synthesizes phosphatidylglycerophosphate (PGP). Sixth, phosphatidylglycerophosphatase and protein-tyrosine phosphatase dephosphorylates PGP to form phosphatidylglycerol (PG). Last, cardiolipin synthase catalyzes the synthesis of cardiolipin by transferring a phosphatidyl group from a second CDP-diacylglycerol to PG. It requires a divalent metal cation cofactor. Newly synthesized cardiolipins undergo remodeling, a process carried out by the enzyme tafazzin. A mutated tafazzin gene disrupts this post-synthetic remodeling and causes Barth syndrome (BTHS), an X-linked human disease (PMID: 16973164). BTHS patients seem to lack acyl specificity and consequently, many potential cardiolipin species can exist (PMID: 16226238).

Steps:
1. NADH + Dihydroxyacetone phosphate + Hydrogen Ion => NAD + Glycerol 3-phosphate; enzyme: Glycerol-3-phosphate dehydrogenase [NAD(+)], cytoplasmic (GPD1)
2. Isotetradecanoyl-CoA + Glycerol 3-phosphate => Coenzyme A + LPA(i-14:0/0:0); enzyme: Glycerol-3-phosphate acyltransferase 1, mitochondrial (GPAM)
3. LPA(i-14:0/0:0) + Anteisopentadecanoyl-CoA => Coenzyme A + PA(i-14:0/a-15:0); enzyme: 1-acyl-sn-glycerol-3-phosphate acyltransferase epsilon (AGPAT5)
4. Cytidine triphosphate + PA(i-14:0/a-15:0) => CDP-DG(i-14:0/a-15:0) + Pyrophosphate; enzyme: Phosphatidate cytidylyltransferase 2 (CDS2); EC 2.7.7.41
5. CDP-DG(i-14:0/a-15:0) + Glycerol 3-phosphate => Cytidine monophosphate + PGP(i-14:0/a-15:0); enzyme: CDP-diacylglycerol--glycerol-3-phosphate 3-phosphatidyltransferase, mitochondrial (PGS1); EC 2.7.8.5
6. Water + PGP(i-14:0/a-15:0) => PG(i-14:0/a-15:0) + Phosphate; enzyme: Phosphatidylglycerophosphatase and protein-tyrosine phosphatase 1 (PTPMT1)
7. CDP-DG(i-12:0/a-17:0) + PG(i-14:0/a-15:0) => Cytidine monophosphate + CL(i-14:0/a-15:0/i-12:0/a-17:0); enzyme: Cardiolipin synthase (CRLS1)

Linked pathways:
Glycolysis via Dihydroxyacetone phosphate

Proteins:
Phosphatidate cytidylyltransferase 2 (CDS2, O95674); Cardiolipin synthase (CRLS1, Q9UJA2); CDP-diacylglycerol--glycerol-3-phosphate 3-phosphatidyltransferase, mitochondrial (PGS1, Q32NB8); Glycerol-3-phosphate acyltransferase 1, mitochondrial (GPAM, Q9HCL2); Glycerol-3-phosphate dehydrogenase [NAD(+)], cytoplasmic (GPD1, P21695); Phosphatidylglycerophosphatase and protein-tyrosine phosphatase 1 (PTPMT1, Q8WUK0); 1-acyl-sn-glycerol-3-phosphate acyltransferase epsilon (AGPAT5, Q9NUQ2)

Metabolites:
Anteisopentadecanoyl-CoA; CDP-DG(i-12:0/a-17:0); CDP-DG(i-14:0/a-15:0); CL(i-14:0/a-15:0/i-12:0/a-17:0); Coenzyme A; Cytidine monophosphate; Cytidine triphosphate; Dihydroxyacetone phosphate; Glycerol 3-phosphate; Hydrogen Ion; Isotetradecanoyl-CoA; LPA(i-14:0/0:0); NAD; NADH; PA(i-14:0/a-15:0); PG(i-14:0/a-15:0); PGP(i-14:0/a-15:0); Phosphate; Pyrophosphate; Water

References:
PMID 16678169, PMID 21173190, PMID 22409430, PMID 18238778, PMID 16460752, PMID 24549054, PMID 7772607, PMID 14702039, PMID 17974005